Fructose and mannose metabolism in an organism or community that the file does not name
Subsystem of Bacteroides_59 (cgj-tang/MAMBO_MCMC_run), a genome-scale metabolic model of an organism or community that the file does not name. It holds 7 reactions and 10 genes.
The model file names no subsystems; reactions are grouped by the subsystem or pathway that their identifiers have in BiGG, VMH, KEGG or MetaCyc, so a group may be only a fragment of its pathway.

1. GDP-L-fucose:NADP+ 4-oxidoreductase (3,5-epimerizing) (rxn03962_c0), EC 1.1.1.271
   NADP + GDP-L-fucose ⇌ NADPH + H+ + GDP-4-dehydro-D-rhamnose  (cytosol_0)
   Genes: kb|g.1678.peg.1032

2. D-Fructose 1-phosphate D-glyceraldehyde-3-phosphate-lyase (rxn01870_c0), EC 4.1.2.13
   D-fructose-1-phosphate ⇌ Glycerone-phosphate + D-Glyceraldehyde  (cytosol_0)
   Genes: kb|g.1678.peg.2275

3. L-Rhamnulose-1-phosphate lactaldehyde-lyase (rxn01621_c0), EC 4.1.2.19
   L-Rhamnulose 1-phosphate ⇌ Glycerone-phosphate + L-Lactaldehyde  (cytosol_0)
   Genes: kb|g.1678.peg.132

4. L-Rhamnose ketol-isomerase (rxn01761_c0), EC 5.3.1.14
   L-Rhamnose ⇌ L-Rhamnulose  (cytosol_0)
   Genes: kb|g.1678.peg.687

5. ATP:L-rhamnulose 1-phosphotransferase (rxn02161_c0), EC 2.7.1.5
   ATP + L-Rhamnulose ⇌ ADP + L-Rhamnulose 1-phosphate  (cytosol_0)
   Genes: kb|g.1678.peg.171

6. D-Mannose 6-phosphate 1,6-phosphomutase (rxn01329_c0), EC 5.4.2.8
   D-mannose-6-phosphate ⇌ D-Mannose1-phosphate  (cytosol_0)
   Genes: kb|g.1678.peg.426

7. GDP:D-mannose-1-phosphate guanylyltransferase (rxn00640_c0), EC 2.7.7.22
   GDP + D-Mannose1-phosphate ⇌ Phosphate + H+ + GDP-mannose  (cytosol_0)
   Genes: (kb|g.1678.peg.844) or (kb|g.1678.peg.2330) or (kb|g.1678.peg.1671) or (kb|g.1678.peg.76)